One subsystem of 2032625.0 (lanl/friendlyNets), a genome-scale metabolic model of Halomonas salipaludis: 13 reactions and 8 genes.
The model file names no subsystems; reactions are grouped by the subsystem or pathway that their identifiers have in BiGG, VMH, KEGG or MetaCyc, so a group may be only a fragment of its pathway.

1. 1-Deoxy-D-xylulose-5-phosphate isomeroreductase, EC 1.1.1.267
   2-C-methyl-D-erythritol4-phosphate + NADP <-> NADPH + H+ + 1-deoxy-D-xylulose5-phosphate  (cytosol)
   Genes: WP_095621420.1

2. (R)-Mevalonate:NADP+ oxidoreductase (CoA acylating), EC 1.1.1.34
   2 NADPH + 2 H+ + HMG-CoA -> Mevalonic acid + 2 NADP + CoA  (cytosol)
   Genes: WP_095620151.1

3. CTP: 2-C-Methyl-D-erythritol 4-phosphate cytidylyltransferase, EC 2.7.7.60
   CTP + 2-C-methyl-D-erythritol4-phosphate -> PPi + 4--cytidine5-diphospho-2-C-methyl-D-erythritol  (cytosol)
   Genes: WP_095621120.1

4. ATP:4-(Cytidine 5'-diphospho)-2-C-methyl-D-erythritol 2-phosphotransferase, EC 2.7.1.148
   4--cytidine5-diphospho-2-C-methyl-D-erythritol + ATP -> ADP + H+ + 2-phospho-4--cytidine5-diphospho-2-C-methyl-D-erythritol  (cytosol)
   Genes: WP_267873755.1

5. 2-Phospho-4-(cytidine 5'-diphospho)-2-C-methyl-D-erythritol CMP-lyase (cyclizing), EC 4.6.1.12
   2-phospho-4--cytidine5-diphospho-2-C-methyl-D-erythritol <-> 2-C-methyl-D-erythritol2-4-cyclodiphosphate + CMP  (cytosol)
   Genes: WP_176475786.1

6. (E)-4-hydroxy-3-methylbut-2-en-1-yl-diphosphate:oxidized ferredoxinoxidoreductase (hydrating), EC 1.17.7.1
   2 H+ + 2-C-methyl-D-erythritol2-4-cyclodiphosphate + 2 Reducedferredoxin -> H2O + 1-Hydroxy-2-methyl-2-butenyl 4-diphosphate + 2 Oxidizedferredoxin  (cytosol)

7. 1-hydroxy-2-methyl-2-(E)-butenyl 4-diphosphate reductase (dmpp), EC 1.17.1.2
   1-Hydroxy-2-methyl-2-butenyl 4-diphosphate + NADH + H+ -> DMAPP + H2O + NAD  (cytosol)
   Genes: WP_095623122.1 or WP_095619548.1

8. Dimethylallyl-diphosphate:isopentenyl-diphosphate, EC 2.5.1.1
   Isopentenyldiphosphate + DMAPP -> PPi + H+ + Geranyldiphosphate  (cytosol)

9. Geranyl-diphosphate:isopentenyl-diphosphate geranyltrans-transferase, EC 2.5.1.10
   Geranyldiphosphate + Isopentenyldiphosphate -> PPi + H+ + Farnesyldiphosphate  (cytosol)
   Genes: WP_095620629.1

10. (2E,6E)-farnesyl-diphosphate:isopentenyl-diphosphate farnesyltranstransferase (adding 4 isopentenyl units), EC 2.5.1.30
   4 Isopentenyldiphosphate + Farnesyldiphosphate -> 4 PPi + 4 H+ + all-trans-Heptaprenyl diphosphate  (cytosol)

11. isopentenyl-diphosphate:NAD(P)+ oxidoreductase, EC 1.17.1.2
   NADPH + H+ + 1-Hydroxy-2-methyl-2-butenyl 4-diphosphate -> H2O + NADP + Isopentenyldiphosphate  (cytosol)
   Genes: WP_095623122.1 or WP_095619548.1

12. (2E,6E)-farnesyl-diphosphate:isopentenyl-diphosphate cistransferase (adding 8 isopentenyl units), EC 2.5.1.31
   7 Isopentenyldiphosphate + trans,trans,cis-Geranylgeranyl diphosphate -> 7 PPi + 7 H+ + Bactoprenyl diphosphate  (cytosol)

13. isopentenyl phosphate kinase, EC 2.7.4.-, 2.7.4.26
   ATP + H+ + Isopentenyl phosphate -> ADP + Isopentenyldiphosphate  (cytosol)

Subsystem: Terpenoid backbone biosynthesis